Pentose phosphate pathway - Streptococcus pyogenes MGAS15252 (serotype M59)
KEGG pathway stg00030
Organism: Streptococcus pyogenes MGAS15252 (serotype M59) (Prokaryotes > Bacteria > Bacilli > Streptococcus)
Projected from a reference pathway through KEGG orthologs, so not all of it need apply to this organism.
Class: Metabolism > Carbohydrate metabolism

[Pentose phosphate pathway, non-oxidative phase, fructose-6P => ribose-5P (module M00007, complete in this genome)]
1) D-Fructose 6-phosphate + D-Glyceraldehyde 3-phosphate <=> D-Erythrose 4-phosphate + D-Xylulose 5-phosphate (R01067, EC 2.2.1.1). Catalysed by transketolase: tkt (MGAS15252_1272).
2) D-Erythrose 4-phosphate + D-Fructose 6-phosphate <=> Sedoheptulose 7-phosphate + D-Glyceraldehyde 3-phosphate. Sedoheptulose 7-phosphate + D-Glyceraldehyde 3-phosphate <=> D-Erythrose 4-phosphate + D-Fructose 6-phosphate (R08575, EC 2.2.1.2). Catalysed by transaldolase: MGAS15252_1273, MGAS15252_1508.
3) Sedoheptulose 7-phosphate + D-Glyceraldehyde 3-phosphate <=> D-Ribose 5-phosphate + D-Xylulose 5-phosphate (R01641, EC 2.2.1.1). Catalysed by transketolase: tkt.
4) D-Xylulose 5-phosphate <=> D-Ribulose 5-phosphate. D-Ribulose 5-phosphate <=> D-Xylulose 5-phosphate (R01529, EC 5.1.3.1). Catalysed by ribulose-phosphate 3-epimerase: rpe (MGAS15252_0251).
5) D-Ribulose 5-phosphate <=> D-Ribose 5-phosphate. D-Ribose 5-phosphate <=> D-Ribulose 5-phosphate (R01056, EC 5.3.1.6). Catalysed by ribose 5-phosphate isomerase A: rpiA (MGAS15252_0720).

[Pentose phosphate pathway (Pentose phosphate cycle) (module M00004, partly present)]
1) beta-D-Glucose 6-phosphate => D-Glucono-1,5-lactone 6-phosphate. Reaction R02736 or R10907. No gene is listed for this step.
2) D-Glucono-1,5-lactone 6-phosphate => 6-Phospho-D-gluconate. Reaction R02035. No gene is listed for this step.
3) 6-Phospho-D-gluconate => D-Ribulose 5-phosphate. Reaction R01528 or R10221. No gene is listed for this step.
4) D-Ribulose 5-phosphate <=> D-Xylulose 5-phosphate. Reaction R01529 (rpe), as in step 4 of module M00007.
5) From the product of step 3: D-Ribulose 5-phosphate <=> D-Ribose 5-phosphate. Reaction R01056 (rpiA), as in step 5 of module M00007.
6) D-Ribose 5-phosphate + D-Xylulose 5-phosphate <=> Sedoheptulose 7-phosphate + D-Glyceraldehyde 3-phosphate. Reaction R01641 (tkt), as in step 3 of module M00007.
7) Sedoheptulose 7-phosphate + D-Glyceraldehyde 3-phosphate <=> D-Erythrose 4-phosphate + D-Fructose 6-phosphate. Reaction R08575 (MGAS15252_1273, MGAS15252_1508), as in step 2 of module M00007.
8) D-Erythrose 4-phosphate + D-Xylulose 5-phosphate <=> D-Fructose 6-phosphate + D-Glyceraldehyde 3-phosphate. Reaction R01067 (tkt), as in step 1 of module M00007.
9) D-Fructose 6-phosphate <=> alpha-D-Glucose 6-phosphate. alpha-D-Glucose 6-phosphate <=> D-Fructose 6-phosphate (R13199, EC 5.3.1.9). Catalysed by glucose-6-phosphate isomerase: pgi (MGAS15252_0216).
10) alpha-D-Glucose 6-phosphate <=> beta-D-Glucose 6-phosphate (R02739, EC 5.3.1.9). Catalysed by glucose-6-phosphate isomerase: pgi.

[Formaldehyde assimilation, ribulose monophosphate pathway (module M00345, partly present)]
1) D-Ribulose 5-phosphate + Formaldehyde <=> D-arabino-Hex-3-ulose 6-phosphate. Reaction R05338. No gene is listed for this step.
2) D-arabino-Hex-3-ulose 6-phosphate <=> D-Fructose 6-phosphate. Reaction R05339. No gene is listed for this step.
3) D-Fructose 6-phosphate => D-Fructose 1,6-bisphosphate. ATP + D-Fructose 6-phosphate <=> ADP + D-Fructose 1,6-bisphosphate (R00756, EC 2.7.1.11). Catalysed by 6-phosphofructokinase 1: pfkA (MGAS15252_0991).
4) D-Fructose 1,6-bisphosphate <=> D-Glyceraldehyde 3-phosphate. D-Fructose 1,6-bisphosphate <=> Glycerone phosphate + D-Glyceraldehyde 3-phosphate (R01068, EC 4.1.2.13). Catalysed by fructose-bisphosphate aldolase, class II: fba (MGAS15252_1451).

[Further reactions]
2-Dehydro-3-deoxy-6-phospho-D-gluconate <=> D-Glyceraldehyde 3-phosphate + Pyruvate (R05605, EC 4.1.2.14). Catalysed by 2-dehydro-3-deoxyphosphogluconate aldolase / (4S)-4-hydroxy-2-oxoglutarate aldolase: kdgA (MGAS15252_0554).
D-Ribose 5-phosphate <=> 5-Phospho-alpha-D-ribose 1-diphosphate. ATP + D-Ribose 5-phosphate <=> AMP + 5-Phospho-alpha-D-ribose 1-diphosphate (R01049, EC 2.7.6.1). Catalysed by ribose-phosphate pyrophosphokinase: MGAS15252_0846, MGAS15252_0039.
2-Dehydro-3-deoxy-D-gluconate => 2-Dehydro-3-deoxy-6-phospho-D-gluconate. ATP + 2-Dehydro-3-deoxy-D-gluconate <=> ADP + 2-Dehydro-3-deoxy-6-phospho-D-gluconate (R01541, EC 2.7.1.45). Catalysed by 2-dehydro-3-deoxygluconokinase: kdgK (MGAS15252_0553).
D-Glyceraldehyde 3-phosphate => 3-Phospho-D-glycerate. D-Glyceraldehyde 3-phosphate + NADP+ + H2O <=> 3-Phospho-D-glycerate + NADPH + H+ (R01058, EC 1.2.1.9). Catalysed by glyceraldehyde-3-phosphate dehydrogenase (NADP+): gapN (MGAS15252_1058).
alpha-D-Glucose 6-phosphate <=> beta-D-Fructose 6-phosphate (R02740, EC 5.3.1.9). Catalysed by glucose-6-phosphate isomerase: pgi.
alpha-D-Ribose 1-phosphate <=> D-Ribose 5-phosphate (R01057, EC 5.4.2.2, 5.4.2.7). Catalysed by phosphoglucomutase: pgm (MGAS15252_0935), MGAS15252_1119; phosphopentomutase: deoB (MGAS15252_0721).
2-Deoxy-D-ribose 1-phosphate <=> 2-Deoxy-D-ribose 5-phosphate (R02749, EC 5.4.2.7). Catalysed by phosphopentomutase: deoB.
2-Deoxy-D-ribose 5-phosphate <=> D-Glyceraldehyde 3-phosphate. 2-Deoxy-D-ribose 5-phosphate <=> D-Glyceraldehyde 3-phosphate + Acetaldehyde (R01066, EC 4.1.2.4). Catalysed by deoxyribose-phosphate aldolase: deoC (MGAS15252_1432).

[Modules complete in this genome]
PRPP biosynthesis, ribose-5P => PRPP (M00005)
Pentose phosphate pathway, non-oxidative phase, fructose-6P => ribose-5P (M00007)
